Organism: Saccharomyces cerevisiae
Category: Metabolite Pathway / Metabolic

Description
The biosynthesis of cardiolipin (CL) begins in the endoplasmic reticulum. Glycerone phosphate interacts with an NADPH resulting in the release of NADP and glycerol 3-phosphate. Glycerol 3-phosphate reacts with glycerol-3-phosphate O-acyltransferase resulting in the release of 1-acyl-sn-glycerol 3-phosphate (lysophosphatidic acid or LysoPA). The resulting compound reacts with an acyl-CoA via lysophosphatidate acyltransferase, resulting in the release of a phosphatidic acid (PA or 1,2-diacyl-sn-glycerol 3-phosphate). Phosphatidic acid is transported to the mitochondrial outer membrane. Once in, it gets transported into the mitochondrial inner membrane. The phosphatidic acid reacts with cytidine triphosphate through a phosphatidate cytidyltransferase resulting in the release of a CDP-diacylglycerol (CDP-DG). The resulting compound reacts with a glycerol 3-phosphate through a CDP-diacylglycerol-glycerol-3-phosphate 3-phosphatidyltransferase resulting in the release of cytidine monophosphate and phosphatidylglycerophosphate (PGP). PGP reacts with phosphatidylglycerophosphatase GEP4 resulting in the release of phosphatidylglycerol (PG). PG reacts with a CDP-DG through a cardiolipin synthase resulting in the release of CL and cytidine monophosphate. Cardiolipin remodelling begins with the removal of an acyl chain to form 1-monolysocardiolipin (1-MLCL) via the lipase Cld1p. This is followed by the enzyme Taz1p transferring an acyl chain from a phospholipid (e.g. phosphatidylcholine) to reform cardiolipin.

Reactions
1. Hydrogen Ion + Glycerone phosphate + NADPH => NADP + Glycerol 3-phosphate
2. (2E)-Hexadecenoyl-CoA + Glycerol 3-phosphate => Coenzyme A + 1-palmitoylglycerol 3-phosphate; catalysed by Glycerol-3-phosphate O-acyltransferase (GPT2, SCT1)
3. Palmityl-CoA + 1-palmitoylglycerol 3-phosphate => Coenzyme A + PA(10:0/14:1(9Z)); catalysed by oleoyl-CoA: lysophosphatidate acyltransferase (LOA1, ALE1, TGL4, SLC1, TGL5)
4. Transport: PA(10:0/14:1(9Z)) [Endoplasmic Reticulum] => PA(10:0/14:1(9Z)) [Mitochondrial Outer Membrane]; transporter: ERMES COMPLEX (MMM1, MDM12, MDM10, MDM34)
5. Transport: PA(10:0/14:1(9Z)) [Mitochondrial Outer Membrane] => PA(10:0/14:1(9Z)) [Inner Membrane]; transporter: Ups1/Mdm35p heterodimer (UPS1, MDM35)
6. Cytidine triphosphate + PA(10:0/14:1(9Z)) + Hydrogen Ion => CDP-DG(10:0/14:1(9Z)) + Pyrophosphate; catalysed by Phosphatidate cytidylyltransferase (CDS1, TAM41); EC 2.7.7.41
7. CDP-DG(10:0/14:1(9Z)) + Glycerol 3-phosphate => Cytidine monophosphate + PGP(16:0/16:0) + Hydrogen Ion; catalysed by CDP-diacylglycerol--glycerol-3-phosphate 3-phosphatidyltransferase (PGS1); EC 2.7.8.5
8. Water + PGP(16:0/16:0) => PG(16:0/16:0) + Phosphate; catalysed by Phosphatidylglycerophosphatase GEP4, mitochondrial (GEP4); EC 3.1.3.27
9. PG(16:0/16:0) + CDP-DG(14:1(9Z)/26:1(9Z)) => Cytidine monophosphate + Hydrogen Ion + CL(10:0/14:1(9Z)/14:1(9Z)/26:1(9Z)); catalysed by Cardiolipin synthase (CMP-forming) (CRD1); EC 2.7.8.41
10. CL(10:0/14:1(9Z)/14:1(9Z)/26:1(9Z)) => CL(10:0/14:1(9Z)/14:1(9Z)/26:1(9Z)) (the change is not specified)
11. CL(10:0/14:1(9Z)/14:1(9Z)/26:1(9Z)) => 1-MLCL(0:0/16:0/16:0/16:0); catalysed by lipase Cldp1 (CENPK1137D_3078)
12. 1-MLCL(0:0/16:0/16:0/16:0) => 2-MLCL(16:0/16:0/16:0/0:0)
13. 2-MLCL(16:0/16:0/16:0/0:0) => 2-MLCL(16:0/16:0/16:0/0:0) (the change is not specified)
14. 2-MLCL(16:0/16:0/16:0/0:0) => CL(10:0/14:1(9Z)/14:1(9Z)/26:1(9Z)); catalysed by transacylase Taz1p (CENPK1137D_1833)

Proteins
Glycerol-3-phosphate O-acyltransferase 2 (GPT2, P36148); Glycerol-3-phosphate O-acyltransferase 1 (SCT1, P32784); acyl-CoA:lyso-phospholipid acyltransferase (ALE1, Q08548); Probable 1-acyl-sn-glycerol-3-phosphate acyltransferase (SLC1, P33333); Lipase 4 (TGL4, P36165); Lysophosphatidic acid:oleoyl-CoA acyltransferase 1 (LOA1, Q06508); Lipase 5 (TGL5, Q12043); CDP-diacylglycerol--glycerol-3-phosphate 3-phosphatidyltransferase (PGS1, P25578); Phosphatidate cytidylyltransferase, mitochondrial (TAM41, P53230); Phosphatidylglycerophosphatase GEP4, mitochondrial (GEP4, P38812); Protein UPS1, mitochondrial (UPS1, Q05776); Mitochondrial distribution and morphology protein 34 (MDM34, P53083); Phosphatidate cytidylyltransferase (CDS1, P38221); Mitochondrial distribution and morphology protein 35 (MDM35, O60200); Maintenance of mitochondrial morphology protein 1 (MMM1, P41800); Mitochondrial distribution and morphology protein 10 (MDM10, P18409); Mitochondrial distribution and morphology protein 12 (MDM12, Q92328); Cardiolipin synthase (CMP-forming) (CRD1, Q07560); lipase Cldp1 (CENPK1137D_3078, N1P9W4); transacylase Taz1p (CENPK1137D_1833, N1NWI7)

Metabolites
(2E)-Hexadecenoyl-CoA; 1-MLCL(0:0/16:0/16:0/16:0); 1-palmitoylglycerol 3-phosphate; 2-MLCL(16:0/16:0/16:0/0:0); CDP-DG(10:0/14:1(9Z)); CDP-DG(14:1(9Z)/26:1(9Z)); CL(10:0/14:1(9Z)/14:1(9Z)/26:1(9Z)); Coenzyme A; Cytidine monophosphate; Cytidine triphosphate; Glycerol 3-phosphate; Glycerone phosphate; Hydrogen Ion; NADP; NADPH; PA(10:0/14:1(9Z)); PG(16:0/16:0); PGP(16:0/16:0); Palmityl-CoA; Phosphate; Pyrophosphate; Water

References
PMID 8196651, PMID 7961476, PMID 15210723, PMID 7476212, PMID 8789261, PMID 9169874, PMID 11544256, PMID 8196765, PMID 24374639, PMID 7608137, PMID 1332308, PMID 8972579, PMID 8203164

Pathway: Cardiolipin Biosynthesis CL(10:0/14:1(9Z)/14:1(9Z)/26:1(9Z)) (SMP0003735, PW004533)